Path2Models BMID000000142028: Biosynthesis of siderophore group nonribosomal peptides
Organism: Escherichia coli O157:H7 (strain TW14359 / EHEC)
3 reactions and 4 genes.
The model assigns no subsystems; reactions are grouped by the KEGG pathway of their KEGG reaction, so a group may be only a fragment of its pathway. Arrows are two-way because the pipeline did not curate directions.

reaction | equation | compartment | EC | gene rule | PMID
chorismate hydroxymutase | chorismate(2-) ⇌ isochorismate(2-) | intracellular | 5.4.4.2, 5.4.99.6 | ECSP_0647 or ECSP_3143 | -
Isochorismate pyruvate-hydrolase | H2O + isochorismate(2-) ⇌ 2,3-dihydroxy-2,3-dihydrobenzoate + pyruvate | intracellular | 3.3.2.1 | ECSP_0649 | -
2,3-dihydro-2,3-dihydroxybenzoate:NAD+ oxidoreductase | H(+) + NADH(2-) + 2,3-dihydroxybenzoate ⇌ 2,3-dihydroxy-2,3-dihydrobenzoate + NAD(+) | intracellular | 1.3.1.28 | ECSP_0650 | -

Genes: ECSP_0647, ECSP_3143, ECSP_0650, ECSP_0649